2,5-xylenol and 3,5-xylenol degradation in an organism or community that the file does not name
Subsystem of filtered-Reactions.tbl (DriesClose/Validation-PaRMMoSaHN), a genome-scale metabolic model of an organism or community that the file does not name. It holds 8 reactions and 2 genes.

- H2O + NADP + p-Hydroxybenzaldehyde <=> 2 H+ + NADPH + 4-Hydroxybenzoate in the cytosol. 4-Hydroxybenzaldehyde:NADP+ oxidoreductase (EC 1.2.1.7), encoded by KMAKEL_18435 or KMAKEL_18440. KEGG R01294; MetaNetX MNXR106904.
- H2O + NADP + Benzaldehyde <=> 2 H+ + NADPH + Benzoate in the cytosol. benzaldehyde:NADP+ oxidoreductase (EC 1.2.1.7), encoded by KMAKEL_18435 or KMAKEL_18440. KEGG R01420; MetaNetX MNXR106982.
- H2O + NADP + p-Tolualdehyde <=> 2 H+ + NADPH + Toluate in the cytosol. p-Methylbenzaldehyde:NADP+ oxidoreductase (EC 1.2.1.7), encoded by KMAKEL_18435 or KMAKEL_18440. KEGG R05289; MetaNetX MNXR109459.
- H2O + NAD + p-Tolualdehyde <=> 2 H+ + NADH + Toluate in the cytosol. Benzaldehyde dehydrogenase (EC 1.2.1.7), encoded by KMAKEL_18435 or KMAKEL_18440. MetaNetX MNXR95031.
- H2O + NADP + o-Tolualdehyde <=> 2 H+ + NADPH + o-Toluate in the cytosol. rxn03934 (EC 1.2.1.7), encoded by KMAKEL_18435 or KMAKEL_18440. KEGG R05663; MetaNetX MNXR109745.
- H2O + NADP + m-Tolualdehyde <=> 2 H+ + NADPH + m-toluate in the cytosol. rxn03935 (EC 1.2.1.7), encoded by KMAKEL_18435 or KMAKEL_18440. KEGG R05664; MetaNetX MNXR109746.
- H2O + NAD + m-Tolualdehyde <=> 2 H+ + NADH + m-toluate in the cytosol. Benzaldehyde dehydrogenase (EC 1.2.1.7), encoded by KMAKEL_18435 or KMAKEL_18440. MetaNetX MNXR94915.
- H2O + NADP + 3-Hydroxybenzaldehyde <=> 2 H+ + NADPH + 3-Hydroxybenzoate in the cytosol. 3-hydroxybenzaldehyde:NADP+ oxidoreductase (EC 1.2.1.7), encoded by KMAKEL_18435 or KMAKEL_18440. KEGG R07666; MetaNetX MNXR111261.